Methane metabolism in an organism or community that the file does not name
Subsystem of AAA027J17 (celawson87/reverseEcology), a genome-scale metabolic model of an organism or community that the file does not name. It holds 3 reactions and 3 genes.
The model file names no subsystems; reactions are grouped by the subsystem or pathway that their identifiers have in BiGG, VMH, KEGG or MetaCyc, so a group may be only a fragment of its pathway.

- D-fructose-1,6-bisphosphate ⇌ Glycerone-phosphate + Glyceraldehyde3-phosphate in the cytosol. D-Fructose-1,6-bisphosphate D-glyceraldehyde-3-phosphate-lyase (EC 4.1.2.13), encoded by AAA027J17_CDS_1110.
- D-fructose-6-phosphate ⇌ D-fructose-1,6-bisphosphate in the cytosol. ATP:D-fructose-6-phosphate 1-phosphotransferase (EC 2.7.1.11), encoded by AAA027J17_CDS_1254.
- D-fructose-1,6-bisphosphate → D-fructose-6-phosphate in the cytosol. D-Fructose-1,6-bisphosphate 1-phosphohydrolase (EC 3.1.3.11), encoded by AAA027J17_CDS_1527.

Genes: AAA027J17_CDS_1110, AAA027J17_CDS_1254, AAA027J17_CDS_1527